One subsystem of EMBL GEMs Hoeflea olei JC234, a genome-scale metabolic model of Hoeflea olei JC234: 16 reactions and 10 genes.
The model file names no subsystems; reactions are grouped by the subsystem or pathway that their identifiers have in BiGG, VMH, KEGG or MetaCyc, so a group may be only a fragment of its pathway.

- L-Lysine + O2 => CO2 + H+ + H2O + 5-Aminopentanamide in the cytosol. Lysine oxygenase (EC 1.13.12.2), no gene assigned.
- H2O + 5-Aminopentanamide => 5-Aminopentanoate + Ammonia in the cytosol. APENTAMAH (EC 3.5.1.30), encoded by WP_066174461.1.
- 2-Oxoglutarate + 5-Aminopentanoate <=> L-Glutamate + 5-Oxopentanoate in the cytosol. 5-aminopentanoate:2-oxoglutarate aminotransferase (EC 2.6.1.48), no gene assigned.
- L-Glutamate + 2 Oxoadipate <=> 2-Oxoglutarate + L 2 Aminoadipate in the cytosol. 2 aminoadipate transaminase (EC 2.6.1.39), no gene assigned.
- H2O + Nicotinamide adenine dinucleotide + 5-Oxopentanoate => 2 H+ + Nicotinamide adenine dinucleotide - reduced + Glutarate in the cytosol. Glutarate-semialdehyde:NAD+ oxidoreductase (EC 1.2.1.20), encoded by WP_066176395.1 or WP_066177369.1 or WP_066179164.1.
- ATP + Coenzyme A + Glutarate => ADP + Phosphate + Glutaryl-CoA in the cytosol. Glutaryl-CoA synthetase (EC 6.2.1.6), encoded by WP_066175062.1.
- Flavin adenine dinucleotide oxidized + H+ + Glutaryl-CoA => Crotonoyl-CoA + CO2 + Flavin adenine dinucleotide reduced in the cytosol. Glutaryl-CoA dehydrogenase (citosol) (EC 1.3.99.7), encoded by WP_066178602.1.
- L-Lysine <=> D-Lysine in the cytosol. Lysine racemase (EC 5.1.1.9), no gene assigned.
- Pyruvate + D-Lysine <=> D-Alanine + 6-Amino-2-oxohexanoate in the cytosol. D Lysinepyruvate aminotransferase, no gene assigned.
- 6-Amino-2-oxohexanoate <=> H2O + Delta1-Piperideine-2-carboxylate in the cytosol. PPD2CSPp spontaneous cyclization reaction, no gene assigned.
- H+ + Nicotinamide adenine dinucleotide phosphate - reduced + Delta1-Piperideine-2-carboxylate => Nicotinamide adenine dinucleotide phosphate + L-Pipecolate in the cytosol. L PipecolateNADP 2 oxidoreductase (EC 1.5.1.21), encoded by WP_083220117.1.
- O2 + L-Pipecolate => H+ + Hydrogen peroxide + 2,3,4,5-Tetrahydropyridine-2-carboxylate in the cytosol. L Pipecolateoxygen 1 6 oxidoreductase (EC 1.5.3.7), encoded by WP_066178122.1.
- H+ + H2O + 2,3,4,5-Tetrahydropyridine-2-carboxylate <=> L 2 Aminoadipate 6 semialdehyde in the cytosol. AAPSAS (EC 1.2.1.31, 1.4.1.18), no gene assigned.
- H2O + Nicotinamide adenine dinucleotide + L 2 Aminoadipate 6 semialdehyde => 2 H+ + Nicotinamide adenine dinucleotide - reduced + L 2 Aminoadipate in the cytosol. L-aminoadipate-semialdehyde dehydrogenase (NADH) (EC 1.2.1.31), no gene assigned.
- H+ + 2 Oxoadipate + Lipoamide => CO2 + S-Glutaryldihydrolipoamide in the cytosol. 2 Oxoadipatelipoamde 2 oxidoreductase decarboxylating and acceptor succinylating (EC 1.2.4.2), encoded by WP_066175068.1.
- Coenzyme A + S-Glutaryldihydrolipoamide => Dihydrolipoamide + Glutaryl-CoA in the cytosol. Glutaryl CoAdihydrolipoamide S succinyltransferase (EC 2.3.1.61), encoded by WP_066175066.1.

Subsystem: Lysine metabolism